Pathway: Biosynthesis of nucleotide sugars - Populus nigra (Lombardy poplar)
KEGG pathway pnz01250
Organism: Populus nigra (Lombardy poplar) (Eukaryotes > Plants > Eudicots > Willow family)
The steps and any description are KEGG's general ones. This genome's genes are matched to them by orthology.
Class: Pathway map

UDP-GlcNAc biosynthesis, eukaryotes, Fru-6P => UDP-GlcNAc (module M00892, complete in this genome)
Step 1: D-Fructose 6-phosphate => D-Glucosamine 6-phosphate. L-Glutamine + D-Fructose 6-phosphate <=> L-Glutamate + D-Glucosamine 6-phosphate (R00768, EC 2.6.1.16). Catalysed by glutamine---fructose-6-phosphate transaminase (isomerizing): 133668471.
Step 2: D-Glucosamine 6-phosphate => N-Acetyl-D-glucosamine 6-phosphate. Acetyl-CoA + D-Glucosamine 6-phosphate <=> CoA + N-Acetyl-D-glucosamine 6-phosphate (R02058, EC 2.3.1.4). Catalysed by glucosamine-phosphate N-acetyltransferase: 133674079.
Step 3: N-Acetyl-D-glucosamine 6-phosphate <=> N-Acetyl-alpha-D-glucosamine 1-phosphate (R08193, EC 5.4.2.3). Catalysed by phosphoacetylglucosamine mutase: 133686576.
Step 4: N-Acetyl-alpha-D-glucosamine 1-phosphate => UDP-N-acetyl-alpha-D-glucosamine. UTP + N-Acetyl-alpha-D-glucosamine 1-phosphate <=> Diphosphate + UDP-N-acetyl-alpha-D-glucosamine (R00416, EC 2.7.7.23). Catalysed by UDP-N-acetylglucosamine/UDP-N-acetylgalactosamine diphosphorylase: 133673230, 133702116.

UDP-Glc biosynthesis, Glc => UDP-Glc (module M00549, complete in this genome)
Step 1: alpha-D-Glucose => alpha-D-Glucose 6-phosphate. ATP + alpha-D-Glucose <=> ADP + alpha-D-Glucose 6-phosphate (R01786, EC 2.7.1.1). Catalysed by hexokinase: 133672380, 133674466, 133679176, 133688397, 133693465.
Step 2: alpha-D-Glucose 6-phosphate => D-Glucose 1-phosphate. D-Glucose 1-phosphate <=> alpha-D-Glucose 6-phosphate (R00959, EC 5.4.2.2). Catalysed by phosphoglucomutase: 133676277, 133678905, 133697448, 133705486.
Step 3: D-Glucose 1-phosphate => UDP-glucose. UTP + D-Glucose 1-phosphate <=> Diphosphate + UDP-glucose (R00289, EC 2.7.7.64, 2.7.7.9). Catalysed by UTP--glucose-1-phosphate uridylyltransferase: 133670037, 133671568, 133699615; UDP-sugar pyrophosphorylase: 133692331.

UDP-Xyl/L-Ara biosynthesis, UDP-Glc => UDP-Xyl => UDP-L-Ala (module M00997, complete in this genome)
Step 1: UDP-glucose => UDP-glucuronate. UDP-glucose + H2O + 2 NAD+ <=> UDP-glucuronate + 2 NADH + 2 H+ (R00286, EC 1.1.1.22). Catalysed by UDPglucose 6-dehydrogenase: 133670682, 133697232, 133699129, 133705729.
Step 2: UDP-glucuronate => UDP-D-xylose. UDP-glucuronate <=> UDP-D-xylose + CO2 (R01384, EC 4.1.1.35). Catalysed by UDP-glucuronate decarboxylase: 133676716, 133677135, 133682540, 133690355, 133692271, 133705241; UDP-apiose/xylose synthase: 133680266, 133699703.
Step 3: UDP-D-xylose <=> UDP-L-arabinose. UDP-L-arabinose <=> UDP-D-xylose (R01473, EC 5.1.3.5). Catalysed by UDP-arabinose 4-epimerase: 133683242, 133688503, 133703578.

UDP-GlcA biosynthesis, myo-inositol => GlcA => UDP-GlcA (module M00994, complete in this genome)
Step 1: myo-Inositol => D-Glucuronate. myo-Inositol + Oxygen <=> D-Glucuronate + H2O (R01184, EC 1.13.99.1). Catalysed by inositol oxygenase: 133671706, 133673965, 133704043.
Step 2: D-Glucuronate => D-Glucuronate 1-phosphate. ATP + D-Glucuronate <=> ADP + D-Glucuronate 1-phosphate (R01476, EC 2.7.1.43). Catalysed by glucuronokinase: 133671764.
Step 3: D-Glucuronate 1-phosphate => UDP-glucuronate. UTP + D-Glucuronate 1-phosphate <=> Diphosphate + UDP-glucuronate (R01381, EC 2.7.7.64). Catalysed by UDP-sugar pyrophosphorylase: 133692331.

GDP-Man biosynthesis, Man => GDP-Man (module M01015, complete in this genome)
Step 1: D-Mannose => D-Mannose 6-phosphate. ATP + D-Mannose <=> ADP + D-Mannose 6-phosphate (R01326, EC 2.7.1.1). Catalysed by hexokinase: 133672380, 133674466, 133679176, 133688397, 133693465.
Step 2: D-Mannose 6-phosphate <=> D-Mannose 1-phosphate (R01818, EC 5.4.2.8). Catalysed by phosphomannomutase: 133682628, 133682629.
Step 3: D-Mannose 1-phosphate => GDP-mannose. GTP + D-Mannose 1-phosphate <=> Diphosphate + GDP-mannose (R00885, EC 2.7.7.13). Catalysed by mannose-1-phosphate guanylyltransferase: 133676206, 133678736, 133688301, 133695845, 133704142, 133705669.

UDP-L-Ara biosynthesis, L-Ala => UDP-L-Ala (module M00998, complete in this genome)
Step 1: L-Arabinose => beta-L-Arabinose 1-phosphate. ATP + L-Arabinose <=> ADP + beta-L-Arabinose 1-phosphate (R01754, EC 2.7.1.46). Catalysed by L-arabinokinase: 133673804, 133674122.
Step 2: beta-L-Arabinose 1-phosphate => UDP-L-arabinose. UTP + beta-L-Arabinose 1-phosphate <=> Diphosphate + UDP-L-arabinose (R03077, EC 2.7.7.64). Catalysed by UDP-sugar pyrophosphorylase: 133692331.

GDP-L-Fuc biosynthesis, GDP-Man => GDP-L-Fuc (module M01016, complete in this genome)
Step 1: GDP-mannose => GDP-4-dehydro-6-deoxy-D-mannose. GDP-mannose <=> GDP-4-dehydro-6-deoxy-D-mannose + H2O (R00888, EC 4.2.1.47). Catalysed by GDPmannose 4,6-dehydratase: 133672491, 133694997.
Step 2: GDP-4-dehydro-6-deoxy-D-mannose => GDP-L-fucose. GDP-L-fucose + NADP+ <=> GDP-4-dehydro-6-deoxy-D-mannose + NADPH + H+ (R05692, EC 1.1.1.271). Catalysed by GDP-L-fucose synthase: 133674752, 133689951.

GDP-L-Fuc biosynthesis, L-Fuc => GDP-L-Fuc (module M01001, complete in this genome)
Step 1: L-Fucose => L-Fucose 1-phosphate. ATP + L-Fucose <=> ADP + L-Fucose 1-phosphate (R03161, EC 2.7.1.52). Catalysed by fucokinase / fucose-1-phosphate guanylyltransferase: 133682796.
Step 2: L-Fucose 1-phosphate => GDP-L-fucose. GTP + L-Fucose 1-phosphate <=> Diphosphate + GDP-L-fucose (R01951, EC 2.7.7.30). Catalysed by fucokinase / fucose-1-phosphate guanylyltransferase: 133682796.

CMP-KDO biosynthesis, ribulose-5P => CMP-KDO (module M00063, partly present)
Step 1: D-Ribulose 5-phosphate => D-Arabinose 5-phosphate. D-Arabinose 5-phosphate <=> D-Ribulose 5-phosphate (R01530, EC 5.3.1.13). Catalysed by arabinose-5-phosphate isomerase: 133691206, 133693475.
Step 2: D-Arabinose 5-phosphate => 3-Deoxy-D-manno-octulosonate 8-phosphate. 3-Deoxy-D-manno-octulosonate 8-phosphate + Orthophosphate <=> Phosphoenolpyruvate + D-Arabinose 5-phosphate + H2O (R03254, EC 2.5.1.55). Catalysed by 2-dehydro-3-deoxyphosphooctonate aldolase (KDO 8-P synthase): 133692036, 133693666.
Step 3: 3-Deoxy-D-manno-octulosonate 8-phosphate => 3-Deoxy-D-manno-octulosonate. Reaction R03350. No gene is listed for this step.
Step 4: 3-Deoxy-D-manno-octulosonate => CMP-3-deoxy-D-manno-octulosonate. CTP + 3-Deoxy-D-manno-octulosonate <=> Diphosphate + CMP-3-deoxy-D-manno-octulosonate (R03351, EC 2.7.7.38). Catalysed by 3-deoxy-manno-octulosonate cytidylyltransferase (CMP-KDO synthetase): 133683364, 133702835.

Further reactions
  D-Fructose 6-phosphate <=> D-Mannose 6-phosphate. D-Mannose 6-phosphate <=> D-Fructose 6-phosphate (R00772, EC 5.3.1.8). Catalysed by mannose-6-phosphate isomerase: 133671535, 133699869.
  N-Acetyl-alpha-D-galactosamine 1-phosphate => UDP-N-acetyl-D-galactosamine. UTP + N-Acetyl-alpha-D-galactosamine 1-phosphate <=> Diphosphate + UDP-N-acetyl-D-galactosamine (R10183, EC 2.7.7.83). Catalysed by UDP-N-acetylglucosamine/UDP-N-acetylgalactosamine diphosphorylase: 133673230, 133702116.
  UDP-glucose => UDP-4-dehydro-6-deoxy-D-glucose. UDP-glucose <=> UDP-4-dehydro-6-deoxy-D-glucose + H2O (R00293, EC 4.2.1.76). Catalysed by UDP-glucose 4,6-dehydratase: 133689286, 133691960, 133703450.
  N-Acetyl-D-glucosamine => N-Acetyl-D-glucosamine 6-phosphate. ATP + N-Acetyl-D-glucosamine <=> ADP + N-Acetyl-D-glucosamine 6-phosphate (R01201, EC 2.7.1.59). Catalysed by N-acetylglucosamine kinase: 133682464, 133682602, 133702682.
  alpha-D-Galactose 1-phosphate => UDP-alpha-D-galactose. UDP-glucose + alpha-D-Galactose 1-phosphate <=> D-Glucose 1-phosphate + UDP-alpha-D-galactose (R00955, EC 2.7.7.12). Catalysed by UDPglucose--hexose-1-phosphate uridylyltransferase: 133688619, 133706337.
  UDP-glucuronate <=> UDP-D-galacturonate (R01385, EC 5.1.3.6). Catalysed by UDP-glucuronate 4-epimerase: 133671242, 133674476, 133678105, 133683080, 133688066, 133690888, 133691987, 133702247.
  UDP-glucose <=> UDP-alpha-D-galactose (R00291, EC 5.1.3.2). Catalysed by UDP-glucose 4-epimerase: 133680949, 133700843, 133702164.
  D-Glucose 1-phosphate => ADP-glucose. ATP + D-Glucose 1-phosphate <=> Diphosphate + ADP-glucose (R00948, EC 2.7.7.27). Catalysed by glucose-1-phosphate adenylyltransferase: 133672734, 133679532, 133682093, 133682510, 133692504, 133694485, 133698640, 133705881.
  GDP-mannose <=> GDP-L-galactose (R00889, EC 5.1.3.18). Catalysed by GDP-D-mannose 3', 5'-epimerase: 133669184, 133694763.
  GDP-mannose <=> GDP-L-gulose (R07672, EC 5.1.3.18). Catalysed by GDP-D-mannose 3', 5'-epimerase: 133669184, 133694763.
  alpha-D-Glucose 6-phosphate <=> D-Fructose 6-phosphate (R13199, EC 5.3.1.9). Catalysed by glucose-6-phosphate isomerase: 133691888, 133705590.
  UDP-glucose => UDP-6-sulfoquinovose. UDP-glucose + Sulfite <=> UDP-6-sulfoquinovose + H2O (R05775, EC 3.13.1.1). Catalysed by UDP-sulfoquinovose synthase: 133689391.
  UDP-glucuronate => UDP-apiose. UDP-glucuronate <=> UDP-apiose + CO2 (R01386). Catalysed by UDP-apiose/xylose synthase: 133680266, 133699703.
  UDP-L-arabinose <=> UDP-L-arabinofuranose (R09009, EC 5.4.99.30). Catalysed by reversibly glycosylated polypeptide / UDP-arabinopyranose mutase: 133668463, 133671271, 133675108, 133677873, 133697538, 133699551, 133704527.
  D-Fructose => D-Fructose 6-phosphate. ATP + D-Fructose <=> ADP + D-Fructose 6-phosphate (R00760, EC 2.7.1.1, 2.7.1.4). Catalysed by hexokinase: 133672380, 133674466, 133679176, 133688397, 133693465; fructokinase: 133670744, 133671222, 133673489, 133675060, 133677946, 133698386, 133706219.
  D-Glucosamine => D-Glucosamine 6-phosphate. ATP + D-Glucosamine <=> ADP + D-Glucosamine 6-phosphate (R01961, EC 2.7.1.1). Catalysed by hexokinase: 133672380, 133674466, 133679176, 133688397, 133693465.
  D-Galacturonate => 1-Phospho-alpha-D-galacturonate. ATP + D-Galacturonate <=> ADP + 1-Phospho-alpha-D-galacturonate (R01980, EC 2.7.1.44). Catalysed by galacturonokinase: 133687810.
  N-Acetyl-D-galactosamine => N-Acetyl-alpha-D-galactosamine 1-phosphate. N-Acetyl-D-galactosamine + ATP <=> N-Acetyl-alpha-D-galactosamine 1-phosphate + ADP (R08967, EC 2.7.1.157). Catalysed by N-acetylgalactosamine kinase: 133695662, 133704129.

Modules complete in this genome
  UDP-Glc biosynthesis, Glc => UDP-Glc (M00549)
  UDP-GlcNAc biosynthesis, eukaryotes, Fru-6P => UDP-GlcNAc (M00892)
  UDP-L-Ara biosynthesis, L-Ala => UDP-L-Ala (M00998)
  GDP-L-Fuc biosynthesis, GDP-Man => GDP-L-Fuc (M01016)
  UDP-Xyl/L-Ara biosynthesis, UDP-Glc => UDP-Xyl => UDP-L-Ala (M00997)
  UDP-GlcA/GalA biosynthesis, UDP-Glc => UDP-GlcA => UDP-GalA (M00999)
  UDP-L-Rha biosynthesis, UDP-Glc => UDP-L-Rha (M01021)
  UDP-GlcA biosynthesis, myo-inositol => GlcA => UDP-GlcA (M00994)
  UDP-GlcNAc biosynthesis, GlcNAc => UDP-GlcNAc (M01003)
  GDP-Man biosynthesis, Man => GDP-Man (M01015)
  GDP-L-Fuc biosynthesis, L-Fuc => GDP-L-Fuc (M01001)
  GDP-Man biosynthesis, Fru-6P => GDP-Man (M01000)
